Methionine and cysteine metabolism in Streptococcus mutans TCI 169
Subsystem of AGORA2 Streptococcus mutans TCI 169, a genome-scale metabolic model of Streptococcus mutans TCI 169, version 2.01. It holds 25 reactions and 27 genes.

1. homoserine O-trans-acetylase (HSERTA), EC 2.3.1.31
   Acetyl-CoA + L-homoserine <-> O-Acetyl-L-homoserine + Coenzyme A  (cytosol)
   Genes: K91_RS0102995
   MetaNetX MNXR3046

2. O-acetylhomoserine (thiol)-lyase (AHSERL2), EC 2.5.1.49
   O-Acetyl-L-homoserine + Hydrogen sulfide -> Acetate + proton + L-homocysteine  (cytosol)
   Genes: K91_RS0105305 or WP_002270219.1
   MetaNetX MNXR30666

3. O-Acetyl-L-homoserine acetate-lyase (AHSERL3), EC 2.5.1.49
   O-Acetyl-L-homoserine + Reduced thioredoxin + thiosulfate(2-) <-> Acetate + proton + L-homocysteine + Sulfite + Oxidized thioredoxin  (cytosol)
   Genes: WP_002270219.1 or K91_RS0105305
   MetaNetX MNXR93985

4. cysteine synthase (Thiosulfate) (CYSS3r), EC 2.5.1.47
   O-Acetyl-L-serine + Reduced thioredoxin + thiosulfate(2-) <-> Acetate + L-cysteine + proton + Sulfite + Oxidized thioredoxin  (cytosol)
   Genes: K91_RS0102215
   MetaNetX MNXR82091

5. Cysteine Desulfhydrase (CYSDS), EC 4.4.1.1
   L-cysteine + Water -> Hydrogen sulfide + Ammonium + Pyruvate  (cytosol)
   Genes: K91_RS0106685 or WP_032497620.1
   MetaNetX MNXR82085

6. cysteine synthase (CYSS), EC 2.5.1.47
   O-Acetyl-L-serine + Hydrogen sulfide -> Acetate + L-cysteine + proton  (cytosol)
   Genes: K91_RS0102215
   MetaNetX MNXR30965

7. O-Acetyl-L-homoserine succinate-lyase (adding cysteine) (METB1), EC 2.5.1.48
   O-Acetyl-L-homoserine + L-cysteine -> Acetate + L-cystathionine + proton  (cytosol)
   Genes: WP_002262596.1 or K91_RS0107595
   MetaNetX MNXR79604

8. cystathionine b-lyase (CYSTL), EC 4.4.1.8
   L-cystathionine + Water -> L-homocysteine + Ammonium + Pyruvate  (cytosol)
   Genes: WP_032497620.1 or K91_RS0106685
   MetaNetX MNXR93712

9. Adenosylhomocysteinase (AHC), EC 3.3.1.1
   S-Adenosyl-L-homocysteine + Water <-> Adenosine + L-homocysteine  (cytosol)
   Genes: WP_002265790.1 or WP_002268947.1
   MetaNetX MNXR578

10. homocysteine S-methyltransferase (HCYSMT), EC 2.1.1.10
   S-Adenosyl-L-methionine + L-homocysteine -> S-Adenosyl-L-homocysteine + proton + L-methionine  (cytosol)
   Genes: K91_RS0104255 or mmuM [WP_002264316.1]
   MetaNetX MNXR2929

11. Methyltransferase (5MTHCYST), EC 2.1.1.-
   5 Methyltetrahydropteroyltri L glutamate + S-Adenosyl-L-homocysteine + proton <-> S-Adenosyl-L-methionine + Tetrahydropteroyltri L glutamate  (cytosol)
   Genes: K91_RS0106735 or K91_RS0103930 or WP_002266236.1
   MetaNetX MNXR29256

12. S-adenosyl-L-methionine:S-adenosyl-L-methionine 3-amino-3-carboxypropyltransferase (AMTH3A3CPT)
   3 S-Adenosyl-L-methionine <-> 3 5-Methylthioadenosine + 4 proton + Nicotianamine  (cytosol)
   Genes: K91_RS0102215

13. S-adenosylhomocysteine nucleosidase reversible (AHCYSNS_r), EC 3.2.2.9
   S-Adenosyl-L-homocysteine + Water <-> Adenine + S-Ribosyl-L-homocysteine  (cytosol)
   Genes: K91_RS0107380 and K91_RS0107380
   MetaNetX MNXR579

14. S-ribosylhomocysteine cleavage enzyme (RHCCE), EC 4.4.1.21
   S-Ribosyl-L-homocysteine -> 4,5-dihydroxy-2,3-pentanedione + L-homocysteine  (cytosol)
   Genes: K91_RS0102120 or WP_002263047.1
   MetaNetX MNXR4623

15. Homocysteine Methyltransferase (HCYSMT2), EC 2.1.1.10
   L-homocysteine + S-Methyl-L-methionine -> proton + 2 L-methionine  (cytosol)
   Genes: mmuM [WP_002264316.1] or K91_RS0104255
   MetaNetX MNXR2930

16. Methionine Adenosyltransferase (METAT), EC 2.5.1.6
   ATP + Water + L-methionine -> S-Adenosyl-L-methionine + hydrogenphosphate + Diphosphate  (cytosol)
   Genes: K91_RS0107125
   Rhea 21083; KEGG R00177; MetaNetX MNXR101407

17. L-methionine-S-oxide reductase, reversible (METSOXR1r), EC 1.8.4.13, 1.8.4.14
   L-Methionine Sulfoxide + Reduced thioredoxin <-> Water + L-methionine + Oxidized thioredoxin  (cytosol)
   Genes: K91_RS0107335
   MetaNetX MNXR83306

18. 5 methyltetrahydropteroyltriglutamate homocysteine S methyltransferase (MTHPTGHM), EC 2.1.1.14
   5 Methyltetrahydropteroyltri L glutamate + L-homocysteine -> L-methionine + Tetrahydropteroyltri L glutamate  (cytosol)
   Genes: K91_RS0103930 or K91_RS0106735 or WP_002266236.1
   MetaNetX MNXR7613

19. 3-sulfolactate bisulfite-lyase (SLBSL)
   3-Sulfolactate <-> proton + Pyruvate + Sulfite  (cytosol)
   Genes: WP_002262786.1 or K91_RS0107245

20. O-succinylhomoserine lyase reversible (SHSL1r), EC 4.2.99.9
   L-cysteine + O-Succinyl-L-homoserine <-> L-cystathionine + proton + Succinate  (cytosol)
   Genes: K91_RS0107595 or WP_002262596.1
   MetaNetX MNXR15065

21. O-succinylhomoserine lyase (H2S), irreversible (SHSL2), EC 4.2.99.9
   Hydrogen sulfide + O-Succinyl-L-homoserine -> proton + L-homocysteine + Succinate  (cytosol)
   Genes: K91_RS0105305
   MetaNetX MNXR32404

22. homoserine O-succinyltransferase (HSST), EC 2.3.1.46
   L-homoserine + Succinyl-CoA -> Coenzyme A + O-Succinyl-L-homoserine  (cytosol)
   Genes: K91_RS0106640 or WP_002263079.1
   MetaNetX MNXR3051

23. O-succinylhomoserine lyase (elimination) (SHSL4)
   Water + O-Succinyl-L-homoserine -> 2-Oxobutanoate + proton + Ammonium + Succinate  (cytosol)
   Genes: K91_RS0107595 or WP_002262596.1

24. 3-Mercaptolactate:NAD+ Oxidoreductase (MCLOR), EC 1.1.1.27
   3-Mercaptolactate + Nicotinamide adenine dinucleotide <-> proton + 3-mercaptopyruvate + Nicotinamide adenine dinucleotide - reduced  (cytosol)
   Genes: K91_RS0105035 or I6L88_RS03870 [WP_002262228.1]
   MetaNetX MNXR69411

25. Serine acetyltransferase (EC 2.3.1.30) (SERATi)
   Acetyl-CoA + L-serine -> O-Acetyl-L-serine + Coenzyme A  (cytosol)
   Genes: K91_RS0100745
   MetaNetX MNXR4808

Genes: K91_RS0106735, K91_RS0103930, WP_002266236.1, WP_002265790.1, WP_002268947.1, K91_RS0107380, K91_RS0105305, WP_002270219.1, K91_RS0102215, K91_RS0106685, WP_032497620.1, K91_RS0104255, mmuM, K91_RS0102995, K91_RS0106640, WP_002263079.1, K91_RS0105035, I6L88_RS03870, K91_RS0107125, WP_002262596.1, K91_RS0107595, K91_RS0107335, K91_RS0102120, WP_002263047.1, K91_RS0100745, WP_002262786.1, K91_RS0107245